EMBL GEMs Megasphaera paucivorans DSM 16981: NAD Metabolism
Organism: Megasphaera paucivorans DSM 16981
3 reactions and 2 genes.
The model file names no subsystems; reactions are grouped by the subsystem or pathway that their identifiers have in BiGG, VMH, KEGG or MetaCyc, so a group may be only a fragment of its pathway.

1. Nicotinate-mononucleotide adenylyltransferase, EC 6.3.5.1
   ATP + Deamino-NAD+ + L-Glutamine + H2O → AMP + L-Glutamate + H+ + NAD+ + Diphosphate  (cytosol)
   Genes: WP_091648069.1

2. Nicotinamide ribonucleotide phosphohydrolase, EC 3.1.3.5
   H2O + NMN → Phosphate + N Ribosylnicotinamide C11H15N2O5  (cytosol)
   Genes: WP_091651806.1

3. Purine nucleoside phosphorylase, EC 2.4.2.1
   Phosphate + N Ribosylnicotinamide C11H15N2O5 ⇌ H+ + Nicotinamide + Alpha-D-Ribose 1-phosphate  (cytosol)

Genes: WP_091648069.1, WP_091651806.1